Bacteroides_thetaiotaomicron_VPI-5482_SEED_model (Waschina/gapseqEval): Pyrimidine metabolism
Organism: Bacteroides thetaiotaomicron
56 reactions and 37 genes.
The model file names no subsystems; reactions are grouped by the subsystem or pathway that their identifiers have in BiGG, VMH, KEGG or MetaCyc, so a group may be only a fragment of its pathway.

- ATP + CMP + H+ <-> ADP + CDP in the cytosol_0. ATP:CMP phosphotransferase (EC 2.7.4.14, 2.7.4.25), encoded by fig|226186.12.peg.2154 or fig|226186.12.peg.2118.
- ATP + CDP <-> ADP + CTP in the cytosol_0. ATP CDP phosphotransferase (EC 2.7.4.6), encoded by fig|226186.12.peg.3989.
- CTP + trdrd -> H2O + dCTP + trdox in the cytosol_0. 2 Deoxyuridine 5 triphosphate oxydized thioredoxin 2 oxidoreductase (EC 1.17.4.2), encoded by fig|226186.12.peg.2049.
- ATP + dCDP <-> ADP + dCTP in the cytosol_0. ATP dCDP phosphotransferase (EC 2.7.4.6), encoded by fig|226186.12.peg.3989.
- dCTP + Cytidine <-> CMP + H+ + dCDP in the cytosol_0. dCTP:cytidine 5'-phosphotransferase (EC 2.7.1.48), encoded by fig|226186.12.peg.1302.
- ATP + H+ + dCMP <-> ADP + dCDP in the cytosol_0. ATP dCMP phosphotransferase (EC 2.7.4.14, 2.7.4.25), encoded by fig|226186.12.peg.2118 or fig|226186.12.peg.2154.
- Uridine + dCTP <-> H+ + UMP + dCDP in the cytosol_0. dCTP:uridine 5'-phosphotransferase (EC 2.7.1.48), encoded by fig|226186.12.peg.1302.
- dATP + Uridine <-> H+ + UMP + dADP in the cytosol_0. dATP:uridine 5'-phosphotransferase (EC 2.7.1.48), encoded by fig|226186.12.peg.1302.
- Uridine + TTP <-> H+ + UMP + dTDP in the cytosol_0. dTTP:uridine 5'-phosphotransferase (EC 2.7.1.48), encoded by fig|226186.12.peg.1302.
- H2O + UMP -> Phosphate + Uridine in the cytosol_0. Uridine 5'-monophosphate phosphohydrolase (EC 3.1.3.5), encoded by fig|226186.12.peg.2502 or fig|226186.12.peg.2503 or fig|226186.12.peg.1261.
- UTP + Uridine <-> UDP + H+ + UMP in the cytosol_0. UTP:uridine 5'-phosphotransferase (EC 2.7.1.48), encoded by fig|226186.12.peg.1302.
- dGTP + Uridine <-> H+ + UMP + dGDP in the cytosol_0. dGTP:uridine 5'-phosphotransferase (EC 2.7.1.48), encoded by fig|226186.12.peg.1302.
- GTP + Uridine <-> GDP + H+ + UMP in the cytosol_0. GTP:uridine 5'-phosphotransferase (EC 2.7.1.48), encoded by fig|226186.12.peg.181 or fig|226186.12.peg.1302.
- ATP + H+ + UMP <-> ADP + UDP in the cytosol_0. ATP UMP phosphotransferase (EC 2.7.4.14, 2.7.4.22, 2.7.4.4), encoded by fig|226186.12.peg.2307 or fig|226186.12.peg.4465 or fig|226186.12.peg.2062.
- ATP + Uridine <-> ADP + H+ + UMP in the cytosol_0. ATP:uridine 5'-phosphotransferase (EC 2.7.1.48), encoded by fig|226186.12.peg.181 or fig|226186.12.peg.1302.
- Uridine + dUTP <-> H+ + UMP + dUDP in the cytosol_0. dUTP:uridine 5'-phosphotransferase (EC 2.7.1.48), encoded by fig|226186.12.peg.1302.
- ITP + Uridine <-> H+ + IDP + UMP in the cytosol_0. ITP:uridine 5'-phosphotransferase (EC 2.7.1.48), encoded by fig|226186.12.peg.181 or fig|226186.12.peg.1302.
- ITP + Cytidine <-> CMP + H+ + IDP in the cytosol_0. ITP:cytidine 5'-phosphotransferase (EC 2.7.1.48), encoded by (fig|226186.12.peg.2154 or fig|226186.12.peg.2118) or fig|226186.12.peg.1302.
- dUTP + Cytidine <-> CMP + H+ + dUDP in the cytosol_0. dUTP:cytidine 5'-phosphotransferase (EC 2.7.1.48), encoded by fig|226186.12.peg.1302.
- ATP + dUDP <-> ADP + dUTP in the cytosol_0. ATP dUDP phosphotransferase (EC 2.7.4.6), encoded by fig|226186.12.peg.3989.
- H2O + dUTP -> PPi + 2 H+ + dUMP in the cytosol_0. dUTP nucleotidohydrolase (EC 3.6.1.19, 3.6.1.23), encoded by fig|226186.12.peg.3528 or fig|226186.12.peg.3275.
- ATP + Deoxyuridine <-> ADP + H+ + dUMP in the cytosol_0. ATP:deoxyuridine 5'-phosphotransferase (EC 2.7.1.21), encoded by fig|226186.12.peg.2339.
- 2 H2O + dCTP <-> PPi + NH3 + H+ + dUMP in the cytosol_0. dCTP aminohydrolase (dUMP-forming) (EC 3.5.4.30), encoded by fig|226186.12.peg.1573.
- ATP + H+ + dUMP <-> ADP + dUDP in the cytosol_0. ATP dUMP phosphotransferase (EC 2.7.4.4, 2.7.4.9), encoded by fig|226186.12.peg.2307 or fig|226186.12.peg.2062.
- H2O + dUMP -> Phosphate + Deoxyuridine in the cytosol_0. 2 Deoxyuridine 5 monophosphate phosphohydrolase (EC 3.1.3.5), encoded by fig|226186.12.peg.2502 or fig|226186.12.peg.1261 or fig|226186.12.peg.2503.
- Phosphate + Deoxyuridine <-> Uracil + deoxyribose-1-phosphate in the cytosol_0. deoxyuridine:orthophosphate 2-deoxy-D-ribosyltransferase (EC 2.4.2.1, 2.4.2.23, 2.4.2.3), encoded by fig|226186.12.peg.1933 or fig|226186.12.peg.4635.
- Uracil + PRPP -> PPi + H+ + UMP in the cytosol_0. UMP diphosphate phospho alpha D ribosyltransferase (EC 2.4.2.9), encoded by fig|226186.12.peg.2838 and unknown gene.
- 5-10-Methylenetetrahydrofolate + dUMP -> dTMP + Dihydrofolate in the cytosol_0. 5,10-Methylenetetrahydrofolate:dUMP C-methyltransferase (EC 2.1.1.45), encoded by fig|226186.12.peg.2104.
- H2O + dTMP -> Phosphate + Thymidine in the cytosol_0. Thymidylate 5'-phosphohydrolase (EC 3.1.3.35, 3.1.3.5), encoded by fig|226186.12.peg.1261 or fig|226186.12.peg.2503 or fig|226186.12.peg.2502.
- ATP + Thymidine <-> ADP + H+ + dTMP in the cytosol_0. ATP:thymidine 5'-phosphotransferase (EC 2.7.1.21), encoded by fig|226186.12.peg.2339.
- H+ + ATP + dTMP -> ADP + dTDP in the cytosol_0. ATP:dTMP phosphotransferase (EC 2.7.4.12, 2.7.4.13, 2.7.4.9), encoded by unknown gene.
- TTP + Cytidine <-> CMP + H+ + dTDP in the cytosol_0. dTTP:cytidine 5'-phosphotransferase (EC 2.7.1.48), encoded by fig|226186.12.peg.1302.
- ATP + dTDP <-> ADP + TTP in the cytosol_0. ATP dTDP phosphotransferase (EC 2.7.4.6), encoded by fig|226186.12.peg.3989.
- dGTP + Cytidine <-> CMP + H+ + dGDP in the cytosol_0. dGTP:cytidine 5'-phosphotransferase (EC 2.7.1.48), encoded by fig|226186.12.peg.1302.
- dATP + Cytidine <-> CMP + H+ + dADP in the cytosol_0. dATP:cytidine 5'-phosphotransferase (EC 2.7.1.48), encoded by fig|226186.12.peg.1302.
- NADPH + H+ + trdox <-> NADP + trdrd in the cytosol_0. NADPH oxidized thioredoxin oxidoreductase (EC 1.6.4.5, 1.8.1.9), encoded by fig|226186.12.peg.4412.
- UTP + trdrd -> H2O + dUTP + trdox in the cytosol_0. 2 Deoxyuridine 5 triphosphate oxydized thioredoxin 2 oxidoreductase (EC 1.17.4.2), encoded by fig|226186.12.peg.2049.
- ATP + NH3 + UTP <-> ADP + Phosphate + CTP + 2 H+ in the cytosol_0. UTP:ammonia ligase(ADP-forming) (EC 6.3.4.2), encoded by fig|226186.12.peg.592 or fig|226186.12.peg.3822.
- H2O + dCMP -> Phosphate + Deoxycytidine in the cytosol_0. 2'-Deoxycytidine 5'-monophosphate phosphohydrolase (EC 3.1.3.-, 3.1.3.5), encoded by fig|226186.12.peg.2503 or fig|226186.12.peg.1261 or fig|226186.12.peg.2502.
- H2O + H+ + Deoxycytidine -> NH3 + Deoxyuridine in the cytosol_0. Deoxycytidine aminohydrolase (EC 3.5.4.14, 3.5.4.5), encoded by fig|226186.12.peg.1573 or fig|226186.12.peg.1646.
- H2O + 5-10-Methylenetetrahydrofolate + dCMP <-> Tetrahydrofolate + 5-Hydroxymethyldeoxycytidylate in the cytosol_0. 5 10 Methylenetetrahydrofolate deoxycytidylate 5 hydroxymethyltransferase (EC 2.1.2.8), encoded by fig|226186.12.peg.3778.
- H2O + H+ + dCMP -> NH3 + dUMP in the cytosol_0. dCMP aminohydrolase (EC 3.5.4.12), encoded by fig|226186.12.peg.4332.
- PRPP + Orotate -> PPi + H+ + Orotidylic acid in the cytosol_0. Orotidine 5 phosphate diphosphate phospho alpha D ribosyl transferase (EC 2.4.2.10), encoded by fig|226186.12.peg.3792 or (fig|226186.12.peg.4662 or fig|226186.12.peg.555).
- H+ + Orotidylic acid -> CO2 + UMP in the cytosol_0. orotidine 5 phosphate carboxy lyase UMP forming (EC 4.1.1.23), encoded by fig|226186.12.peg.4276.
- H2O + S-Dihydroorotate <-> H+ + N-Carbamoyl-L-aspartate in the cytosol_0. (S)-Dihydroorotate amidohydrolase (EC 3.5.2.3), encoded by fig|226186.12.peg.251 or fig|226186.12.peg.2733.
- H2O + 2',3'-Cyclic CMP -> H+ + 3'-CMP in the cytosol_0. 2',3'-Cyclic CMP 3'-nucleotidohydrolase (EC 3.1.4.16), encoded by fig|226186.12.peg.1261.
- H2O + CMP -> Phosphate + Cytidine in the cytosol_0. Cytidine-5'-monophosphate phosphohydrolase (EC 3.1.3.5, 3.1.3.91), encoded by fig|226186.12.peg.2502 or fig|226186.12.peg.1261 or fig|226186.12.peg.2503.
- GTP + Cytidine <-> GDP + CMP + H+ in the cytosol_0. GTP:cytidine 5'-phosphotransferase (EC 2.7.1.-, 2.7.1.48), encoded by fig|226186.12.peg.181 or fig|226186.12.peg.1302.
- ATP + Cytidine <-> ADP + CMP + H+ in the cytosol_0. ATP:cytidine 5'-phosphotransferase (EC 2.7.1.-, 2.7.1.213, 2.7.1.48), encoded by fig|226186.12.peg.181 or fig|226186.12.peg.1302.
- UTP + Cytidine <-> UDP + CMP + H+ in the cytosol_0. UTP:cytidine 5'-phosphotransferase (EC 2.7.1.48), encoded by fig|226186.12.peg.181 or fig|226186.12.peg.1302.
- H2O + H+ + Cytidine -> NH3 + Uridine in the cytosol_0. Cytidine aminohydrolase (EC 3.5.4.5), encoded by fig|226186.12.peg.1573 or fig|226186.12.peg.1646.
- H2O + 2',3'-Cyclic UMP -> H+ + 3'-UMP in the cytosol_0. 2',3'-Cyclic UMP 3'-nucleotidohydrolase (EC 3.1.4.16), encoded by fig|226186.12.peg.1261.
- H2O + 2 ATP + L-Glutamine + H2CO3 -> 2 ADP + Phosphate + L-Glutamate + 2 H+ + Carbamoylphosphate in the cytosol_0. hydrogen carbonate L glutamine amido ligase ADP forming carbamate phosphorylating (EC 6.3.5.5), encoded by (fig|226186.12.peg.557 or fig|226186.12.peg.3929) and fig|226186.12.peg.556.
- L-Aspartate + Carbamoylphosphate -> Phosphate + H+ + N-Carbamoyl-L-aspartate in the cytosol_0. Carbamoyl-phosphate:L-aspartate carbamoyltransferase (EC 2.1.3.2), encoded by fig|226186.12.peg.757 or fig|226186.12.peg.756.
- ATP + UDP <-> ADP + UTP in the cytosol_0. ATP UDP phosphotransferase (EC 2.7.4.6), encoded by fig|226186.12.peg.3989.
- H2O + ATP + L-Glutamine + UTP -> ADP + Phosphate + L-Glutamate + CTP + 2 H+ in the cytosol_0. UTP L glutamine amido ligase ADP forming (EC 6.3.4.2), encoded by fig|226186.12.peg.592 or fig|226186.12.peg.3822.

Genes: fig|226186.12.peg.2154, fig|226186.12.peg.2118, fig|226186.12.peg.3989, fig|226186.12.peg.1302, fig|226186.12.peg.2503, fig|226186.12.peg.1261, fig|226186.12.peg.2502, fig|226186.12.peg.2049, fig|226186.12.peg.4276, fig|226186.12.peg.3778, fig|226186.12.peg.4332, fig|226186.12.peg.3792, fig|226186.12.peg.4662, fig|226186.12.peg.555, fig|226186.12.peg.251, fig|226186.12.peg.2733, fig|226186.12.peg.181, fig|226186.12.peg.2339, fig|226186.12.peg.2838, fig|226186.12.peg.592, fig|226186.12.peg.3822, fig|226186.12.peg.757, fig|226186.12.peg.756, fig|226186.12.peg.557, fig|226186.12.peg.3929, fig|226186.12.peg.556, fig|226186.12.peg.1573, fig|226186.12.peg.2307, fig|226186.12.peg.2062, fig|226186.12.peg.1646, fig|226186.12.peg.4465, fig|226186.12.peg.1933, fig|226186.12.peg.4635, fig|226186.12.peg.3528, fig|226186.12.peg.3275, fig|226186.12.peg.4412, fig|226186.12.peg.2104